v4.1.2 (Halion1/dFBA-Y.lipo): Tyrosine metabolism
Organism: Yarrowia lipolytica
33 reactions and 18 genes.

- acetaldehyde + H+ + NADH -> ethanol + NAD in the mitochondrion. mitochondrial alcohol dehydrogenase (EC 1.1.1.1), encoded by YALI0A15147g or YALI0A16379g or YALI0D25630g or YALI0E07766g or YALI0E17787g. PMID 12499363. KEGG R00754. Reaction included due to orthology with S. cerevisiae gene, added by getModelFromHomology
- 2-methylbutanal + H+ + NADH -> 2-methylbutanol + NAD in the cytoplasm. aldehyde dehydrogenase (2-methylbutanol, NAD) (EC 1.1.1.-, 1.1.1.1, 1.1.1.284), encoded by YALI0A15147g or YALI0A16379g or YALI0D25630g or YALI0E07766g or YALI0E17787g or YALI0F09603g. PMID 12702265. Reaction included due to orthology with S. cerevisiae gene, added by getModelFromHomology
- 2-methylbutanal + H+ + NADH -> 2-methylbutanol + NAD in the mitochondrion. aldehyde dehydrogenase (2-methylbutanol, NAD) (EC 1.1.1.1), encoded by YALI0A15147g or YALI0A16379g or YALI0D25630g or YALI0E07766g or YALI0E17787g. PMID 12499363. Reaction included due to orthology with S. cerevisiae gene, added by getModelFromHomology
- H+ + NADH + phenylacetaldehyde -> 2-phenylethanol + NAD in the cytoplasm. aldehyde dehydrogenase (2-phenylethanol, NAD) (EC 1.1.1.-, 1.1.1.1, 1.1.1.284), encoded by YALI0A15147g or YALI0A16379g or YALI0D25630g or YALI0E07766g or YALI0E17787g or YALI0F09603g. PMID 12702265. KEGG R02611. Reaction included due to orthology with S. cerevisiae gene, added by getModelFromHomology
- H+ + NADH + phenylacetaldehyde -> 2-phenylethanol + NAD in the mitochondrion. aldehyde dehydrogenase (2-phenylethanol, NAD) (EC 1.1.1.1), encoded by YALI0A15147g or YALI0A16379g or YALI0D25630g or YALI0E07766g or YALI0E17787g. PMID 12499363. KEGG R02611. Reaction included due to orthology with S. cerevisiae gene, added by getModelFromHomology
- H2O + NAD + 3-aminopropanal -> beta-alanine + 2 H+ + NADH in the cytoplasm. aldehyde dehydrogenase (3-aminopropanal, NAD) (EC 1.2.1.3), encoded by YALI0C03025g or YALI0D07942g or YALI0E00264g or YALI0F04444g. PMID 12586697. Reaction included due to bidirectional BLAST with S. cerevisiae gene, added by getModelFromHomology
- 3-methylbutanal + H+ + NADH -> isoamylol + NAD in the cytoplasm. aldehyde dehydrogenase (isoamyl alcohol, NAD) (EC 1.1.1.-, 1.1.1.1, 1.1.1.284), encoded by YALI0A15147g or YALI0A16379g or YALI0D25630g or YALI0E07766g or YALI0E17787g or YALI0F09603g. PMID 12702265. KEGG R05685. Reaction included due to orthology with S. cerevisiae gene, added by getModelFromHomology
- 3-methylbutanal + H+ + NADH -> isoamylol + NAD in the mitochondrion. aldehyde dehydrogenase (isoamyl alcohol, NAD) (EC 1.1.1.1), encoded by YALI0A15147g or YALI0A16379g or YALI0D25630g or YALI0E07766g or YALI0E17787g. PMID 12499363. KEGG R05685. Reaction included due to orthology with S. cerevisiae gene, added by getModelFromHomology
- H+ + isobutyraldehyde + NADH -> isobutanol + NAD in the cytoplasm. aldehyde dehydrogenase (isobutyl alcohol, NAD) (EC 1.1.1.-, 1.1.1.1, 1.1.1.284), encoded by YALI0A15147g or YALI0A16379g or YALI0D25630g or YALI0E07766g or YALI0E17787g or YALI0F09603g. PMID 12702265. Reaction included due to orthology with S. cerevisiae gene, added by getModelFromHomology
- H+ + isobutyraldehyde + NADH -> isobutanol + NAD in the mitochondrion. aldehyde dehydrogenase (isobutyl alcohol, NAD) (EC 1.1.1.1), encoded by YALI0A15147g or YALI0A16379g or YALI0D25630g or YALI0E07766g or YALI0E17787g. PMID 12499363. Reaction included due to orthology with S. cerevisiae gene, added by getModelFromHomology
- H2O + NAD + phenylacetaldehyde -> 2 H+ + NADH + phenylacetic acid in the cytoplasm. aldehyde dehydrogenase (phenylacetaldehyde, NAD) (EC 1.2.1.3), encoded by YALI0C03025g or YALI0D07942g or YALI0E00264g or YALI0F04444g. PMID 8801420. KEGG R02536. Reaction included due to bidirectional BLAST with S. cerevisiae gene, added by getModelFromHomology
- H+ + indol-3-ylacetaldehyde + NADH -> NAD + tryptophol in the cytoplasm. aldehyde dehydrogenase (tryptophol, NAD) (EC 1.1.1.-, 1.1.1.1, 1.1.1.284), encoded by YALI0A15147g or YALI0A16379g or YALI0D25630g or YALI0E07766g or YALI0E17787g or YALI0F09603g. PMID 12702265. KEGG R02679. Reaction included due to orthology with S. cerevisiae gene, added by getModelFromHomology
- H+ + indol-3-ylacetaldehyde + NADH -> NAD + tryptophol in the mitochondrion. aldehyde dehydrogenase (tryptophol, NAD) (EC 1.1.1.1), encoded by YALI0A15147g or YALI0A16379g or YALI0D25630g or YALI0E07766g or YALI0E17787g. PMID 12499363. KEGG R02679. Reaction included due to orthology with S. cerevisiae gene, added by getModelFromHomology
- formaldehyde + glutathione + NAD -> H+ + NADH + S-formylglutathione in the cytoplasm. formaldehyde dehydrogenase (EC 1.1.1.-, 1.1.1.1, 1.1.1.284), encoded by YALI0F09603g. Reaction included due to orthology and bidirectional BLAST with S. cerevisiae gene, added by getModelFromHomology
- H2O + NADP(+) + succinic semialdehyde -> 2 H+ + NADPH + succinate in the cytoplasm. succinate-semialdehyde dehydrogenase (NADP) (EC 1.2.1.16), encoded by YALI0F26191g. PMID 11031268. KEGG R00714. Reaction included due to bidirectional BLAST with S. cerevisiae gene, added by getModelFromHomology
- 2-oxoadipic acid + L-glutamate <-> 2-oxoglutarate + L-2-aminoadipate in the cytoplasm. 2-aminoadipate transaminase (EC 2.6.1.39, 2.6.1.57, 2.6.1.7), encoded by YALI0E08360g or YALI0E20977g or YALI0E28787g. PMID 10714900, 19342587. KEGG R01939. Reaction included due to orthology and bidirectional BLAST with S. cerevisiae gene, added by getModelFromHomology
- 2-oxoglutarate + L-aspartate <-> L-glutamate + oxaloacetate in the cytoplasm. aspartate transaminase (EC 2.6.1.1), encoded by YALI0B02178g or YALI0F29337g. PMID 1859361. KEGG R00355. Reaction included due to bidirectional BLAST with S. cerevisiae gene, added by getModelFromHomology
- 3-(imidazol-4-yl)-2-oxopropyl dihydrogen phosphate + L-glutamate -> 2-oxoglutarate + L-histidinol phosphate in the cytoplasm. histidinol-phosphate transaminase (EC 2.6.1.9), encoded by YALI0E01254g. KEGG R03243. Reaction included due to orthology and bidirectional BLAST with S. cerevisiae gene, added by getModelFromHomology
- 2-oxoglutarate + erythro-4-hydroxy-L-glutamic acid -> L-glutamate + 4-hydroxy-2-oxoglutarate in the cytoplasm. L-erythro-4-hydroxyglutamate:2-oxoglutarate aminotransferase (EC 2.6.1.1), encoded by YALI0B02178g or YALI0F29337g. Reaction included due to bidirectional BLAST with S. cerevisiae gene, added by getModelFromHomology
- 2-oxoglutarate + L-phenylalanine <-> keto-phenylpyruvate + L-glutamate in the cytoplasm. phenylalanine transaminase (EC 2.6.1.39, 2.6.1.57), encoded by YALI0E20977g. PMID 9491082, 9491083. KEGG R00694. Reaction included due to orthology and bidirectional BLAST with S. cerevisiae gene, added by getModelFromHomology
- L-phenylalanine + pyruvate <-> keto-phenylpyruvate + L-alanine in the cytoplasm. phenylalanine transaminase (EC 2.6.1.57, 2.6.1.7), encoded by YALI0C05258g. PMID 9491082, 9491083. KEGG R00694. Reaction included due to orthology with S. cerevisiae gene, added by getModelFromHomology
- keto-phenylpyruvate + L-tryptophan -> indole-3-pyruvate + L-phenylalanine in the cytoplasm. tryptophan transaminase (EC 2.6.1.57, 2.6.1.7), encoded by YALI0C05258g. PMID 9491082, 9491083. KEGG R00684. Reaction included due to orthology with S. cerevisiae gene, added by getModelFromHomology
- 3-(4-hydroxyphenyl)pyruvate + L-alanine <-> L-tyrosine + pyruvate in the cytoplasm. tyrosine transaminase (EC 2.6.1.57, 2.6.1.7), encoded by YALI0C05258g. PMID 9491082, 9491083. KEGG R00734. Reaction included due to orthology with S. cerevisiae gene, added by getModelFromHomology
- 3-(4-hydroxyphenyl)pyruvate + L-glutamate <-> 2-oxoglutarate + L-tyrosine in the cytoplasm. tyrosine transaminase (EC 2.6.1.39, 2.6.1.57), encoded by YALI0E20977g. PMID 9491082, 9491083. KEGG R00734. Reaction included due to orthology and bidirectional BLAST with S. cerevisiae gene, added by getModelFromHomology
- 2-oxoglutarate + L-tryptophan -> indole-3-pyruvate + L-glutamate in the cytoplasm. tryptophan transaminase (EC 2.6.1.39, 2.6.1.57), encoded by YALI0E20977g. PMID 9491082, 9491083. KEGG R00684. Reaction included due to orthology and bidirectional BLAST with S. cerevisiae gene, added by getModelFromHomology
- ethanol + NAD -> acetaldehyde + H+ + NADH in the cytoplasm. alcohol dehydrogenase (ethanol to acetaldehyde) (EC 1.1.1.1), encoded by YALI0A15147g or YALI0A16379g or YALI0D25630g or YALI0E07766g or YALI0E17787g. PMID 12702265. KEGG R00754. Reaction included due to orthology with S. cerevisiae gene, added by getModelFromHomology
- acetaldehyde + H+ + NADH -> ethanol + NAD in the cytoplasm. alcohol dehydrogenase, (acetaldehyde to ethanol) (EC 1.1.1.1), encoded by YALI0A15147g or YALI0A16379g or YALI0D25630g or YALI0E07766g or YALI0E17787g. PMID 12499363. KEGG R00754.
- acetaldehyde + H2O + NAD -> acetate + H+ + NADH in the cytoplasm. acetaldehyde dehydrogenase (EC 1.2.1.3), encoded by YALI0C03025g or YALI0D07942g or YALI0E00264g or YALI0F04444g. KEGG R00711. Reaction included due to bidirectional BLAST with S. cerevisiae gene, added by getModelFromHomology
- L-glutamate + oxaloacetate -> 2-oxoglutarate + L-aspartate in the mitochondrion. aspartate transaminase (EC 2.6.1.1), encoded by YALI0B02178g or YALI0F29337g. PMID 1482685. KEGG R00355. Reaction included due to orthology with S. cerevisiae gene
- 2-oxoglutarate + erythro-4-hydroxy-L-glutamic acid -> L-glutamate + 4-hydroxy-2-oxoglutarate in the mitochondrion. L-erythro-4-hydroxyglutamate:2-oxoglutarate aminotransferase (EC 2.6.1.1), encoded by YALI0B02178g or YALI0F29337g. Reaction included due to orthology with S. cerevisiae gene
- 2-oxoglutarate + L-aspartate <-> L-glutamate + oxaloacetate in the peroxisome. aspartate transaminase (EC 2.6.1.1), encoded by YALI0B02178g or YALI0F29337g. PMID 9288922. KEGG R00355. Reaction included due to bidirectional BLAST with S. cerevisiae gene, added by getModelFromHomology
- 3-(4-hydroxyphenyl)pyruvate + L-glutamate -> 2-oxoglutarate + L-tyrosine in the peroxisome. tyrosine transaminase (EC 2.6.1.1), encoded by YALI0B02178g or YALI0F29337g. KEGG R00734. Reaction included due to bidirectional BLAST with S. cerevisiae gene, added by getModelFromHomology
- 2-oxoglutarate + erythro-4-hydroxy-L-glutamic acid -> 4-hydroxy-2-oxoglutarate + L-glutamate in the peroxisome. L-erythro-4-hydroxyglutamate:2-oxoglutarate aminotransferase (EC 2.6.1.1), encoded by YALI0B02178g or YALI0F29337g. Reaction included due to bidirectional BLAST with S. cerevisiae gene, added by getModelFromHomology

Genes: YALI0E08360g, YALI0E20977g, YALI0E28787g, YALI0A15147g, YALI0A16379g, YALI0D25630g, YALI0E07766g, YALI0E17787g, YALI0F09603g, YALI0C03025g, YALI0D07942g, YALI0E00264g, YALI0F04444g, YALI0B02178g, YALI0F29337g, YALI0E01254g, YALI0F26191g, YALI0C05258g